Aflatoxin biosynthesis in Chlorobium phaeobacteroides (strain BS1)
Subsystem of Path2Models BMID000000141762, a genome-scale metabolic model of Chlorobium phaeobacteroides (strain BS1). It holds 1 reaction and 4 genes.
The model assigns no subsystems; reactions are grouped by the KEGG pathway of their KEGG reaction, so a group may be only a fragment of its pathway. Arrows are two-way because the pipeline did not curate directions.

reaction | equation | compartment | EC | gene rule | PMID
MNXR358_i: Acetyl-CoA:carbon-dioxide ligase (ADP-forming) | H(+) + malonyl-CoA(5-) + ADP + phosphate ⇌ acetyl-CoA(4-) + ATP + bicarbonate | intracellular | 6.4.1.2 | Cphamn1_0321 or Cphamn1_0322 or Cphamn1_0325 or Cphamn1_2039 | -

Genes: Cphamn1_0321, Cphamn1_0322, Cphamn1_0325, Cphamn1_2039